A KEGG organism pathway
Organism: Xanthomonas oryzae pv. oryzicola CFBP7342 (Prokaryotes > Bacteria > other Gammaproteobacteria > Xanthomonas)
Derived from the reference map by orthology, which does not show that the pathway is active here.
Only part of this genome's gene assignments is listed here.

Reaction sequence 1:
1) 2-Oxoglutarate + Enzyme N6-(lipoyl)lysine => [Dihydrolipoyllysine-residue succinyltransferase] S-succinyldihydrolipoyllysine. 2-Oxoglutarate + Thiamin diphosphate <=> 3-Carboxy-1-hydroxypropyl-ThPP + CO2 (R00621, EC 1.2.4.2). Catalysed by 2-oxoglutarate dehydrogenase E1 component: sucA (BE73_08220). Then: 3-Carboxy-1-hydroxypropyl-ThPP + Enzyme N6-(lipoyl)lysine <=> [Dihydrolipoyllysine-residue succinyltransferase] S-succinyldihydrolipoyllysine + Thiamin diphosphate (R03316, EC 1.2.4.2). Catalysed by 2-oxoglutarate dehydrogenase E1 component: sucA. Alternatively: 2-Oxoglutarate + Enzyme N6-(lipoyl)lysine <=> [Dihydrolipoyllysine-residue succinyltransferase] S-succinyldihydrolipoyllysine + CO2 (R01700, EC 1.2.4.2). Catalysed by 2-oxoglutarate dehydrogenase E1 component: sucA.
2) [Dihydrolipoyllysine-residue succinyltransferase] S-succinyldihydrolipoyllysine <=> Succinyl-CoA + Enzyme N6-(dihydrolipoyl)lysine. Succinyl-CoA + Enzyme N6-(dihydrolipoyl)lysine <=> CoA + [Dihydrolipoyllysine-residue succinyltransferase] S-succinyldihydrolipoyllysine (R02570, EC 2.3.1.61). Catalysed by 2-oxoglutarate dehydrogenase E2 component (dihydrolipoamide succinyltransferase): BE73_08215.
3) Enzyme N6-(dihydrolipoyl)lysine <=> Enzyme N6-(lipoyl)lysine. Enzyme N6-(dihydrolipoyl)lysine + NAD+ <=> Enzyme N6-(lipoyl)lysine + NADH + H+ (R07618, EC 1.8.1.4). Catalysed by dihydrolipoyl dehydrogenase: BE73_04120, BE73_08210.
4) Succinyl-CoA <=> Succinate. ATP + Succinate + CoA <=> ADP + Orthophosphate + Succinyl-CoA (R00405, EC 6.2.1.5). Catalysed by succinyl-CoA synthetase alpha subunit: BE73_05040; succinyl-CoA synthetase beta subunit: sucC (BE73_05035).
5) Succinate <=> Fumarate. Quinone + Succinate <=> Hydroquinone + Fumarate (R02164, EC 1.3.5.1). Catalysed by succinate dehydrogenase flavoprotein subunit: BE73_12620; succinate dehydrogenase iron-sulfur subunit: BE73_12610.
6) Fumarate <=> (S)-Malate. (S)-Malate <=> Fumarate + H2O (R01082, EC 4.2.1.2). Catalysed by fumarate hydratase, class I: BE73_07665; fumarate hydratase, class II: aspA (BE73_08260).
7) (S)-Malate <=> Oxaloacetate. (S)-Malate + NAD+ <=> Oxaloacetate + NADH + H+ (R00342, EC 1.1.1.37). Catalysed by malate dehydrogenase: BE73_19095.

Reaction sequence 2:
1) Oxaloacetate + Acetyl-CoA <=> Citrate. Citrate + CoA <=> Acetyl-CoA + H2O + Oxaloacetate (R00351, EC 2.3.3.1, 2.3.3.5). Catalysed by citrate synthase: gltA (BE73_18305); 2-methylcitrate synthase: BE73_18495.
2) Citrate <=> Isocitrate. Citrate <=> cis-Aconitate + H2O (R01325, EC 4.2.1.3). Catalysed by aconitate hydratase 2 / 2-methylisocitrate dehydratase: BE73_10810; aconitate hydratase A / 2-methylisocitrate dehydratase: acnA (BE73_10795). Then: Isocitrate <=> cis-Aconitate + H2O (R01900, EC 4.2.1.3). Catalysed by aconitate hydratase 2 / 2-methylisocitrate dehydratase: BE73_10810; aconitate hydratase A / 2-methylisocitrate dehydratase: acnA. Alternatively: Citrate <=> Isocitrate (R01324, EC 4.2.1.3). Catalysed by aconitate hydratase 2 / 2-methylisocitrate dehydratase: BE73_10810; aconitate hydratase A / 2-methylisocitrate dehydratase: acnA.
3) Isocitrate => 2-Oxoglutarate. Isocitrate + NADP+ <=> Oxalosuccinate + NADPH + H+ (R01899, EC 1.1.1.42). Catalysed by isocitrate dehydrogenase: BE73_21450. Then: Oxalosuccinate <=> 2-Oxoglutarate + CO2 (R00268, EC 1.1.1.42). Catalysed by isocitrate dehydrogenase: BE73_21450. Alternatively: Isocitrate + NADP+ <=> 2-Oxoglutarate + CO2 + NADPH + H+ (R00267, EC 1.1.1.42). Catalysed by isocitrate dehydrogenase: BE73_21450. Alternatively: Isocitrate + NAD+ <=> 2-Oxoglutarate + CO2 + NADH + H+ (R00709, EC 1.1.1.41). Catalysed by isocitrate dehydrogenase (NAD+): BE73_18850.

Reaction sequence 3:
1) Pyruvate + Thiamin diphosphate => 2-(alpha-Hydroxyethyl)thiamine diphosphate. Pyruvate + Thiamin diphosphate <=> 2-(alpha-Hydroxyethyl)thiamine diphosphate + CO2 (R00014, EC 1.2.4.1). Catalysed by pyruvate dehydrogenase E1 component: aceE (BE73_21310).
2) 2-(alpha-Hydroxyethyl)thiamine diphosphate + Enzyme N6-(lipoyl)lysine <=> [Dihydrolipoyllysine-residue acetyltransferase] S-acetyldihydrolipoyllysine + Thiamin diphosphate (R03270, EC 1.2.4.1). Catalysed by pyruvate dehydrogenase E1 component: aceE.
3) [Dihydrolipoyllysine-residue acetyltransferase] S-acetyldihydrolipoyllysine <=> Acetyl-CoA + Enzyme N6-(dihydrolipoyl)lysine. Acetyl-CoA + Enzyme N6-(dihydrolipoyl)lysine <=> CoA + [Dihydrolipoyllysine-residue acetyltransferase] S-acetyldihydrolipoyllysine (R02569, EC 2.3.1.12). Catalysed by pyruvate dehydrogenase E2 component (dihydrolipoyllysine-residue acetyltransferase): BE73_04110.
  Alternative to steps 1-3: Pyruvate => Acetyl-CoA. Pyruvate + CoA + NAD+ <=> Acetyl-CoA + CO2 + NADH + H+ (R00209, EC 1.2.1.104). Catalysed by pyruvate dehydrogenase E1 component: aceE; dihydrolipoyl dehydrogenase: BE73_04120, BE73_08210; pyruvate dehydrogenase E2 component (dihydrolipoyllysine-residue acetyltransferase): BE73_04110.
4) Enzyme N6-(dihydrolipoyl)lysine <=> Enzyme N6-(lipoyl)lysine. Reaction R07618 (BE73_04120, BE73_08210), as in step 3 of reaction sequence 1.

Name of this pathway: Citrate cycle (TCA cycle) - Xanthomonas oryzae pv. oryzicola CFBP7342
KEGG pathway xoz00020
Class: Metabolism > Carbohydrate metabolism

Modules complete in this genome:
  Citrate cycle, first carbon oxidation, oxaloacetate => 2-oxoglutarate (M00010)
  Citrate cycle, second carbon oxidation, 2-oxoglutarate => oxaloacetate (M00011)
  Pyruvate oxidation, pyruvate => acetyl-CoA (M00307)
  Methylcitrate cycle (M00982)
